One subsystem of 2026097.4 (emmamglass/bacterialvaginosis_interactions), a genome-scale metabolic model of Bifidobacteriaceae bacterium VN002: 60 reactions and 57 genes.
The model file names no subsystems; reactions are grouped by the subsystem or pathway that their identifiers have in BiGG, VMH, KEGG or MetaCyc, so a group may be only a fragment of its pathway.
Identifiers like azt:TSH58p_03810 are KEGG genes, often of other species, which seem to stand in for this genome's matching genes.

1. Sulfate Adenylyltransferase, EC 2.7.7.4
   PPi + APS → ATP + Sulfate  (cytosol)
   Genes: azt:TSH58p_03810 or gak:X907_0578 or rpe:RPE_1761 or pmob:HG718_01310 or abq:ABAZ39_06030

2. Adenylylsulfate Kinase, EC 2.7.1.25
   ATP + APS ⇌ 3-phosphoadenylylsulfate + ADP + H+  (cytosol)
   Genes: azt:TSH58p_03810 or gak:X907_0578 or rpe:RPE_1761 or pmob:HG718_01310 or abq:ABAZ39_06030

3. 2'-Deoxyguanosine 5'-diphosphate:oxidized-thioredoxin, EC 1.17.4.1
   GDP + trdrd ⇌ H2O + dGDP + trdox  (cytosol)
   Genes: gvg:HMPREF0421_21333 or gvg:HMPREF0421_21332 or ppac:PAP_09525 or jpo:G7058_09485

4. Dgmp Phosphotransferase, EC 2.7.4.12, 2.7.4.8
   dGMP + ATP + H+ ⇌ dGDP + ADP  (cytosol)
   Genes: gvg:HMPREF0421_20760

5. dATP:pyruvate O2-phosphotransferase, EC 2.7.1.40
   Phosphoenolpyruvate + H+ + dGDP ⇌ Pyruvate + dGTP  (cytosol)
   Genes: gvg:HMPREF0421_20976

6. GTP:pyruvate 2-O-phosphotransferase, EC 2.7.1.40
   GDP + Phosphoenolpyruvate + H+ ⇌ Pyruvate + GTP  (cytosol)
   Genes: gvg:HMPREF0421_20976

7. dATP:pyruvate 2-O-phosphotransferase, EC 2.7.1.40
   Phosphoenolpyruvate + H+ + dADP ⇌ dATP + Pyruvate  (cytosol)
   Genes: gvg:HMPREF0421_20976

8. 2'-Deoxyguanosine 5'-triphosphate diphosphohydrolase, EC 3.6.1.-, 3.6.1.19
   dGTP + H2O → PPi + 2 H+ + dGMP  (cytosol)
   Genes: gvh:HMPREF9231_1158 or cst:CLOST_0588

9. 2'-Deoxyguanosine 5'-monophosphate phosphohydrolase, EC 3.1.3.5
   H2O + dGMP → Phosphate + Deoxyguanosine  (cytosol)
   Genes: bih:BIP78_1623

10. dGTP triphosphohydrolase, EC 3.1.5.1
   H2O + dGTP ⇌ Deoxyguanosine + Triphosphate + H+  (cytosol)
   Genes: gvg:HMPREF0421_20910

11. 2'-Deoxyadenosine 5'-diphosphate:oxidized-thioredoxin, EC 1.17.4.1
   ADP + trdrd ⇌ dADP + H2O + trdox  (cytosol)
   Genes: gvg:HMPREF0421_21333 or gvg:HMPREF0421_21332 or ppac:PAP_09525 or jpo:G7058_09485

12. Atp:Damp Phosphotransferase, EC 2.7.4.11, 2.7.4.3
   dAMP + ATP + H+ ⇌ ADP + dADP  (cytosol)
   Genes: gvg:HMPREF0421_21262

13. Adenylate Cyclase, Nucleus, EC 4.6.1.1
   ATP → cAMP + PPi + H+  (cytosol)
   Genes: arp:NIES39_A07050 or lfs:HFV01_24045 or ter:Tery_3412 or aba:Acid345_2395

14. Guanylate Cyclase, Nucleus, EC 4.6.1.1, 4.6.1.2
   GTP → cGMP + PPi + H+  (cytosol)
   Genes: arp:NIES39_A07050 or lfs:HFV01_24045 or ter:Tery_3412 or aba:Acid345_2395

15. Adenylokinase, EC 2.7.4.3
   ATP + AMP + H+ ⇌ 2 ADP  (cytosol)
   Genes: gvg:HMPREF0421_21262

16. Amp Phosphoribohydrolase, EC 3.2.2.4
   H2O + AMP ⇌ alpha-D-Ribose 5-phosphate + Adenine  (cytosol)
   Genes: prag:EKN56_03970

17. N-Ribosyladenine Ribohydrolase, EC 3.2.2.1, 3.2.2.7
   Adenosine + H2O ⇌ Adenine + beta-D-Ribofuranose  (cytosol)
   Genes: gvg:HMPREF0421_21146 or bbv:HMPREF9228_1466 or gva:HMPREF0424_0577 or gva:HMPREF0424_1044 or gvh:HMPREF9231_1032

18. ADENPRIBOSYLTRAN-RXN, EC 2.4.2.7, 2.4.2.8
   PRPP + Adenine → PPi + AMP + H+  (cytosol)
   Genes: gvg:HMPREF0421_20854 or gvg:HMPREF0421_20441 or psl:Psta_3613 or syf:Synpcc7942_2454

19. Inosinase, EC 3.2.2.1, 3.2.2.2
   Inosine + H2O ⇌ HYXN + beta-D-Ribofuranose  (cytosol)
   Genes: gvg:HMPREF0421_21146 or bbv:HMPREF9228_1466 or gva:HMPREF0424_0577 or gva:HMPREF0424_1044 or gvh:HMPREF9231_1032

20. Hypoxanthine Phosphoribosyltransferase, EC 2.4.2.8
   PRPP + HYXN → PPi + H+ + IMP  (cytosol)
   Genes: gvg:HMPREF0421_20441

21. IMP dehydrogenase, EC 1.1.1.205
   H2O + NAD + IMP ⇌ NADH + H+ + XMP  (cytosol)
   Genes: gvg:HMPREF0421_20943 or gvg:HMPREF0421_20803

22. Gmp Synthetase, EC 6.3.4.1, 6.3.5.2
   NH3 + XMP + ATP → GMP + PPi + AMP + 3 H+  (cytosol)
   Genes: gvh:HMPREF9231_0973

23. Guanylate Kinase, EC 2.7.4.8
   ATP + H+ + GMP ⇌ GDP + ADP  (cytosol)
   Genes: gvg:HMPREF0421_20760

24. 5'-AMP nucleotidase, EC 3.1.3.5
   H2O + GMP ⇌ Phosphate + Guanosine  (cytosol)
   Genes: bih:BIP78_1623

25. Guanosine ribohydrolase, EC 3.2.2.1
   Guanosine + H2O ⇌ Guanine + beta-D-Ribofuranose  (cytosol)
   Genes: gvg:HMPREF0421_21146 or bbv:HMPREF9228_1466 or gva:HMPREF0424_0577 or gva:HMPREF0424_1044 or gvh:HMPREF9231_1032

26. Diphosphate 5-Phospho-Alpha-D-Ribosyltransferase, EC 2.4.2.22, 2.4.2.7, 2.4.2.8
   PRPP + Guanine → PPi + H+ + GMP  (cytosol)
   Genes: gvg:HMPREF0421_20854 or gvg:HMPREF0421_20441 or gvh:HMPREF9231_0433 or psl:Psta_3613 or syf:Synpcc7942_2454

27. GMP synthase, EC 6.3.5.2
   H2O + ATP + L-Glutamine + XMP → PPi + AMP + L-Glutamate + 3 H+ + GMP  (cytosol)
   Genes: gvh:HMPREF9231_0973

28. Xanthosine 5'-Phosphate Phosphohydrolase, EC 3.1.3.5
   H2O + XMP → Phosphate + Xanthosine  (cytosol)
   Genes: bih:BIP78_1623

29. RXN0-363, EC 3.2.2.1, 3.2.2.8
   Xanthosine + H2O ⇌ D-Ribose + XAN  (cytosol)
   Genes: gvg:HMPREF0421_21146 or bbv:HMPREF9228_1466 or gva:HMPREF0424_0577 or gva:HMPREF0424_1044 or gvh:HMPREF9231_1032

30. Xmp:Pyrophosphate Phosphoribosyltransferase, EC 2.4.2.22, 2.4.2.8
   PRPP + XAN → PPi + H+ + XMP  (cytosol)
   Genes: gvg:HMPREF0421_20441 or gvh:HMPREF9231_0433

31. 5'-AMP nucleotidase, EC 3.1.3.5, 3.1.3.99
   H2O + IMP ⇌ Phosphate + Inosine  (cytosol)
   Genes: bih:BIP78_1623

32. ADENYLOSUCCINATE-SYNTHASE-RXN, EC 6.3.4.4
   GTP + L-Aspartate + IMP → Phosphate + GDP + 2 H+ + Adenylosuccinate  (cytosol)
   Genes: gvh:HMPREF9231_1337

33. 6-N-(1,2-dicarboxyethyl)AMP AMP-lyase, EC 4.3.2.2
   Adenylosuccinate ⇌ AMP + Fumarate  (cytosol)
   Genes: gvh:HMPREF9231_0908

34. 6-N-(1,2-Dicarboxyethyl)Amp Amp-Lyase, EC 4.3.2.2
   SAICAR ⇌ Fumarate + AICAR  (cytosol)
   Genes: gvh:HMPREF9231_0908

35. 10-Formyltetrahydrofolate:5'-phosphoribosyl-5-amino-4-, EC 2.1.2.3
   10-Formyltetrahydrofolate + AICAR ⇌ Tetrahydrofolate + FAICAR  (cytosol)
   Genes: gvg:HMPREF0421_20852 or gvh:HMPREF9231_0718

36. Phosphoribosylglycinamide Formyltransferase, EC 2.1.2.2
   10-Formyltetrahydrofolate + GAR ⇌ H+ + Tetrahydrofolate + N-Formyl-GAR  (cytosol)
   Genes: gvg:HMPREF0421_20872

37. Phosphoribosylformylglycinamidine Synthase, EC 6.3.5.3
   H2O + ATP + L-Glutamine + N-Formyl-GAR → ADP + Phosphate + L-Glutamate + H+ + 5'-Phosphoribosylformylglycinamidine  (cytosol)
   Genes: gvh:HMPREF9231_0694

38. Phosphoribosylformylglycinamidine Cyclo-Ligase, EC 6.3.3.1
   5'-Phosphoribosylformylglycinamidine + ATP ⇌ ADP + Phosphate + H+ + AIR  (cytosol)
   Genes: erm:EYR00_11420 or gva:HMPREF0424_1033 or clt:CM240_2724

39. 5-Amino-1-(5-Phospho-D-Ribosyl)Imidazole:Carbon-Dioxide Ligase (Adp-Forming), EC 6.3.4.18
   H2CO3 + AIR + ATP → 5-phosphoribosyl-5-carboxyaminoimidazole + ADP + Phosphate + 2 H+  (cytosol)
   Genes: gvg:HMPREF0421_20882

40. IMP 1,2-hydrolase (decyclizing), EC 2.1.2.3, 3.5.4.10
   FAICAR → IMP + H2O  (cytosol)
   Genes: gvg:HMPREF0421_20852 or gvh:HMPREF9231_0718

41. APS:ATP adenylyltransferase, EC 2.7.7.53
   ATP + APS → AppppA + Sulfate + H+  (cytosol)
   Genes: satk:SA2016_0839

42. P1,P4-Bis(5'-Adenosyl)-Tetraphosphate Adenylohydrolase, EC 3.6.1.17, 3.6.1.61
   H2O + AppppA ⇌ ATP + AMP + H+  (cytosol)
   Genes: pas:Pars_2202

43. ADP:ATP adenylyltransferase, EC 2.7.7.53
   ATP + ADP → Phosphate + H+ + AppppA  (cytosol)
   Genes: satk:SA2016_0839

44. 5-carboxyamino-1-(5-phospho-D-ribosyl)imidazole carboxymutase, EC 5.4.99.18
   5'-Phosphoribosyl-4-carboxy-5-aminoimidazole → H+ + 5-phosphoribosyl-5-carboxyaminoimidazole  (cytosol)
   Genes: gvg:HMPREF0421_20883

45. Phosphoribosylaminoimidazole-Succinocarboxamide Synthetase, EC 6.3.2.6
   ATP + L-Aspartate + 5'-Phosphoribosyl-4-carboxy-5-aminoimidazole → SAICAR + ADP + Phosphate + 2 H+  (cytosol)
   Genes: gvh:HMPREF9231_0695

46. 1-(5'-Phosphoribosyl)-5-Amino-4-Imidazolecarboxamide:Pyrophosphate Phosphoribosyltransferase, EC 2.4.2.7
   5-Amino-4-imidazolecarboxyamide + PRPP → AICAR + PPi + H+  (cytosol)
   Genes: gvg:HMPREF0421_20854 or psl:Psta_3613 or syf:Synpcc7942_2454

47. Gtp Diphosphokinase, EC 2.7.6.5
   ATP + GTP ⇌ Guanosine 5'-triphosphate,3'-diphosphate + AMP + 2 H+  (cytosol)
   Genes: gvg:HMPREF0421_21112 or gvh:HMPREF9231_0928

48. Guanosine-5'-Triphosphate,3'-Diphosphate Pyrophosphatase, EC 3.6.1.11, 3.6.1.40
   H2O + Guanosine 5'-triphosphate,3'-diphosphate → Guanosine 3',5'-bis(diphosphate) + Phosphate + H+  (cytosol)
   Genes: gvg:HMPREF0421_20721

49. Guanosine-3',5'-bis(diphosphate) 3'-pyrophosphohydrolase, EC 3.1.7.2
   H2O + Guanosine 3',5'-bis(diphosphate) → PPi + GDP  (cytosol)
   Genes: gvh:HMPREF9231_0928

50. 3.6.4.9-RXN, EC 3.6.1.15, 3.6.1.3, 3.6.1.5
   H2O + ATP → ADP + Phosphate + H+  (cytosol)
   Genes: cthd:CDO33_13650 or cmq:B840_02390 or nev:NTE_02207 or sta:STHERM_c14920

51. Glutamine Ribosylpyrophosphate 5-Phosphate Amidotransferase, EC 2.4.2.14
   H2O + L-Glutamine + PRPP → 5-Phosphoribosylamine + PPi + L-Glutamate + H+  (cytosol)
   Genes: gvg:HMPREF0421_20875

52. Phosphoribosylglycinamide Synthetase, EC 6.3.4.13
   ATP + Glycine + 5-Phosphoribosylamine → ADP + Phosphate + H+ + GAR  (cytosol)
   Genes: gvg:HMPREF0421_20877

53. 2'-Deoxyinosine-5'-triphosphate pyrophosphohydrolase, EC 3.6.1.-, 3.6.1.19
   dITP + H2O → dIMP + PPi + 2 H+  (cytosol)
   Genes: gvh:HMPREF9231_1158 or cst:CLOST_0588

54. GTP diphosphohydrolase (diphosphate-forming), EC 3.6.1.19, 3.6.1.8
   H2O + GTP → PPi + 2 H+ + GMP  (cytosol)
   Genes: gvh:HMPREF9231_1158 or cst:CLOST_0588

55. Inosine 5'-triphosphate pyrophosphohydrolase, EC 3.6.1.-, 3.6.1.19, 3.6.1.8
   ITP + H2O → PPi + 2 H+ + IMP  (cytosol)
   Genes: gvh:HMPREF9231_1158 or cst:CLOST_0588

56. P1,P4-Bis(5'-nucleosyl)-tetraphosphate nucleotidohydrolase, EC 3.6.1.17
   XppppX + H2O → H+ + XMP + XTP  (cytosol)
   Genes: pas:Pars_2202

57. XTP pyrophosphohydrolase, EC 3.6.1.-, 3.6.1.19, 3.6.1.66
   XTP + H2O → PPi + 2 H+ + XMP  (cytosol)
   Genes: gvh:HMPREF9231_1158 or cst:CLOST_0588

58. Bis(5'-Nucleosyl)-Tetraphosphatase (Asymmetrical), EC 3.6.1.17
   GppppG + H2O → GTP + H+ + GMP  (cytosol)
   Genes: pas:Pars_2202

59. 5'-Nucleotidase, EC 3.1.3.5
   H2O + AMP → Phosphate + Adenosine  (cytosol)
   Genes: bih:BIP78_1623

60. 2'-Deoxyadenosine 5'-monophosphate phosphohydrolase, EC 3.1.3.5
   H2O + dAMP → Deoxyadenosine + Phosphate  (cytosol)
   Genes: bih:BIP78_1623

Subsystem: Purine metabolism